Metabolic pathways - Agrobacterium vaccinii (part 2 of 8)
KEGG pathway avq01100
Organism: Agrobacterium vaccinii (Prokaryotes > Bacteria > Alphaproteobacteria > Agrobacterium)
The steps and any description are KEGG's general ones. This genome's genes are matched to them by orthology.

Lysine biosynthesis, succinyl-DAP pathway, aspartate => lysine (module M00016, complete in this genome)
Step 6: N-Succinyl-2-L-amino-6-oxoheptanedioate <=> N-Succinyl-LL-2,6-diaminoheptanedioate. N-Succinyl-LL-2,6-diaminoheptanedioate + 2-Oxoglutarate <=> N-Succinyl-2-L-amino-6-oxoheptanedioate + L-Glutamate (R04475, EC 2.6.1.17). Catalysed by acetylornithine/N-succinyldiaminopimelate aminotransferase: HRR99_01375.
Step 7: N-Succinyl-LL-2,6-diaminoheptanedioate <=> LL-2,6-Diaminoheptanedioate. N-Succinyl-LL-2,6-diaminoheptanedioate + H2O <=> Succinate + LL-2,6-Diaminoheptanedioate (R02734, EC 3.5.1.18). Catalysed by succinyl-diaminopimelate desuccinylase: dapE (HRR99_00260).
Step 8: LL-2,6-Diaminoheptanedioate <=> meso-2,6-Diaminoheptanedioate (R02735, EC 5.1.1.7). Catalysed by diaminopimelate epimerase: HRR99_14140.
Step 9: meso-2,6-Diaminoheptanedioate <=> L-Lysine. meso-2,6-Diaminoheptanedioate <=> L-Lysine + CO2 (R00451, EC 4.1.1.20). Catalysed by diaminopimelate decarboxylase: lysA (HRR99_18845).

Deoxyribonucleotide biosynthesis, ADP/GDP/CDP/UDP => dATP/dGTP/dCTP/dUTP (module M00053, complete in this genome)
Step 1: ADP <=> dADP. dADP + Thioredoxin disulfide + H2O <=> Thioredoxin + ADP (R02017, EC 1.17.4.1). Catalysed by ribonucleoside-diphosphate reductase alpha chain: HRR99_06350, nrdE (HRR99_22485); ribonucleoside-diphosphate reductase beta chain: nrdF (HRR99_22480).
Step 2: dADP <=> dATP. ATP + dADP <=> ADP + dATP (R01137, EC 2.7.4.6). Catalysed by nucleoside-diphosphate kinase: ndk (HRR99_05015).
Step 3: New starting compound: GDP <=> dGDP. dGDP + Thioredoxin disulfide + H2O <=> GDP + Thioredoxin (R02019, EC 1.17.4.1). Catalysed by ribonucleoside-diphosphate reductase alpha chain: HRR99_06350, nrdE; ribonucleoside-diphosphate reductase beta chain: nrdF.
Step 4: dGDP <=> dGTP. ATP + dGDP <=> ADP + dGTP (R01857, EC 2.7.4.6). Catalysed by nucleoside-diphosphate kinase: ndk.
Step 5: New starting compound: CDP <=> dCDP. dCDP + Thioredoxin disulfide + H2O <=> Thioredoxin + CDP (R02024, EC 1.17.4.1). Catalysed by ribonucleoside-diphosphate reductase alpha chain: HRR99_06350, nrdE; ribonucleoside-diphosphate reductase beta chain: nrdF.
Step 6: dCDP <=> dCTP. ATP + dCDP <=> ADP + dCTP (R02326, EC 2.7.4.6). Catalysed by nucleoside-diphosphate kinase: ndk.
Step 7: New starting compound: UDP <=> dUDP. dUDP + Thioredoxin disulfide + H2O <=> Thioredoxin + UDP (R02018, EC 1.17.4.1). Catalysed by ribonucleoside-diphosphate reductase alpha chain: HRR99_06350, nrdE; ribonucleoside-diphosphate reductase beta chain: nrdF.
Step 8: dUDP <=> dUTP. ATP + dUDP <=> ADP + dUTP (R02331, EC 2.7.4.6). Catalysed by nucleoside-diphosphate kinase: ndk.

PreQ1 biosynthesis, GTP => 7-Aminomethyl-7-deazaguanine (module M00988, complete in this genome)
Step 1: GTP <=> Formamidopyrimidine nucleoside triphosphate. Reaction R00428 (folE), as in step 1 of module M00126.
Step 2: Formamidopyrimidine nucleoside triphosphate <=> 2,5-Diaminopyrimidine nucleoside triphosphate. Reaction R05046 (folE), as in step 2 of module M00126.
Step 3: 2,5-Diaminopyrimidine nucleoside triphosphate <=> 2,5-Diamino-6-(5'-triphosphoryl-3',4'-trihydroxy-2'-oxopentyl)-amino-4-oxopyrimidine. Reaction R05048 (folE), as in step 3 of module M00126.
Step 4: 2,5-Diamino-6-(5'-triphosphoryl-3',4'-trihydroxy-2'-oxopentyl)-amino-4-oxopyrimidine <=> 7,8-Dihydroneopterin 3'-triphosphate. Reaction R04639 (folE), as in step 4 of module M00126.
Step 5: 7,8-Dihydroneopterin 3'-triphosphate <=> 6-Carboxy-5,6,7,8-tetrahydropterin. 7,8-Dihydroneopterin 3'-triphosphate + H2O <=> 6-Carboxy-5,6,7,8-tetrahydropterin + Acetaldehyde + Triphosphate (R09959, EC 4.1.2.50). Catalysed by 6-pyruvoyltetrahydropterin/6-carboxytetrahydropterin synthase: queD (HRR99_17785).
Step 6: 6-Carboxy-5,6,7,8-tetrahydropterin <=> 7-Carboxy-7-carbaguanine. 6-Carboxy-5,6,7,8-tetrahydropterin <=> 7-Carboxy-7-carbaguanine + Ammonia (R10002, EC 4.3.99.3). Catalysed by 7-carboxy-7-deazaguanine synthase: queE (HRR99_17790).
Step 7: 7-Carboxy-7-carbaguanine <=> 7-Cyano-7-carbaguanine. 2 ATP + Ammonia + 7-Carboxy-7-carbaguanine <=> 2 AMP + 2 Diphosphate + 7-Cyano-7-carbaguanine (R09978, EC 6.3.4.20). Catalysed by 7-cyano-7-deazaguanine synthase: queC (HRR99_17780).
Step 8: 7-Cyano-7-carbaguanine <=> 7-Aminomethyl-7-carbaguanine. 7-Aminomethyl-7-carbaguanine + 2 NADP+ <=> 7-Cyano-7-carbaguanine + 2 NADPH + 2 H+ (R07605, EC 1.7.1.13). Catalysed by 7-cyano-7-deazaguanine reductase: queF (HRR99_10810).

Shikimate pathway, phosphoenolpyruvate + erythrose-4P => chorismate (module M00022, complete in this genome)
Step 1: Phosphoenolpyruvate + D-Erythrose 4-phosphate <=> 2-Dehydro-3-deoxy-D-arabino-heptonate 7-phosphate. Phosphoenolpyruvate + D-Erythrose 4-phosphate + H2O <=> 2-Dehydro-3-deoxy-D-arabino-heptonate 7-phosphate + Orthophosphate (R01826, EC 2.5.1.54). Catalysed by 3-deoxy-7-phosphoheptulonate synthase: HRR99_08230.
Step 2: 2-Dehydro-3-deoxy-D-arabino-heptonate 7-phosphate <=> 3-Dehydroquinate. 2-Dehydro-3-deoxy-D-arabino-heptonate 7-phosphate <=> 3-Dehydroquinate + Orthophosphate (R03083, EC 4.2.3.4). Catalysed by 3-dehydroquinate synthase: HRR99_16985.
Step 3: 3-Dehydroquinate <=> 3-Dehydroshikimate. 3-Dehydroquinate <=> 3-Dehydroshikimate + H2O (R03084, EC 4.2.1.10). Catalysed by 3-dehydroquinate dehydratase II: aroQ (HRR99_07820).
Step 4: 3-Dehydroshikimate <=> Shikimate. Shikimate + NADP+ <=> 3-Dehydroshikimate + NADPH + H+ (R02413, EC 1.1.1.25). Catalysed by shikimate dehydrogenase: HRR99_14465.
Step 5: Shikimate <=> Shikimate 3-phosphate. ATP + Shikimate <=> ADP + Shikimate 3-phosphate (R02412, EC 2.7.1.71). Catalysed by shikimate kinase: HRR99_16990.
Step 6: Shikimate 3-phosphate <=> 5-O-(1-Carboxyvinyl)-3-phosphoshikimate. Phosphoenolpyruvate + Shikimate 3-phosphate <=> Orthophosphate + 5-O-(1-Carboxyvinyl)-3-phosphoshikimate (R03460, EC 2.5.1.19). Catalysed by 3-phosphoshikimate 1-carboxyvinyltransferase: HRR99_02515.
Step 7: 5-O-(1-Carboxyvinyl)-3-phosphoshikimate <=> Chorismate. 5-O-(1-Carboxyvinyl)-3-phosphoshikimate <=> Chorismate + Orthophosphate (R01714, EC 4.2.3.5). Catalysed by chorismate synthase: aroC (HRR99_02710).

UDP-MurNAc biosynthesis, Fru-6P => UDP-MurNAc (module M00995, complete in this genome)
Step 1: D-Fructose 6-phosphate <=> D-Glucosamine 6-phosphate. L-Glutamine + D-Fructose 6-phosphate <=> L-Glutamate + D-Glucosamine 6-phosphate (R00768, EC 2.6.1.16). Catalysed by glutamine---fructose-6-phosphate transaminase (isomerizing): glmS (HRR99_09290), HRR99_18525.
Step 2: D-Glucosamine 6-phosphate <=> alpha-D-Glucosamine 1-phosphate. alpha-D-Glucosamine 1-phosphate <=> D-Glucosamine 6-phosphate (R02060, EC 5.4.2.10). Catalysed by phosphoglucosamine mutase: HRR99_11780.
Step 3: alpha-D-Glucosamine 1-phosphate <=> N-Acetyl-alpha-D-glucosamine 1-phosphate. Acetyl-CoA + alpha-D-Glucosamine 1-phosphate <=> CoA + N-Acetyl-alpha-D-glucosamine 1-phosphate (R05332, EC 2.3.1.157). Catalysed by bifunctional UDP-N-acetylglucosamine pyrophosphorylase / glucosamine-1-phosphate N-acetyltransferase: glmU (HRR99_09295).
Step 4: N-Acetyl-alpha-D-glucosamine 1-phosphate <=> UDP-N-acetyl-alpha-D-glucosamine. UTP + N-Acetyl-alpha-D-glucosamine 1-phosphate <=> Diphosphate + UDP-N-acetyl-alpha-D-glucosamine (R00416, EC 2.7.7.23). Catalysed by bifunctional UDP-N-acetylglucosamine pyrophosphorylase / glucosamine-1-phosphate N-acetyltransferase: glmU.
Step 5: UDP-N-acetyl-alpha-D-glucosamine <=> UDP-N-acetyl-3-(1-carboxyvinyl)-D-glucosamine. Phosphoenolpyruvate + UDP-N-acetyl-alpha-D-glucosamine <=> UDP-N-acetyl-3-(1-carboxyvinyl)-D-glucosamine + Orthophosphate (R00660, EC 2.5.1.7). Catalysed by UDP-N-acetylglucosamine 1-carboxyvinyltransferase: murA (HRR99_01825).
Step 6: UDP-N-acetyl-3-(1-carboxyvinyl)-D-glucosamine <=> UDP-N-acetylmuramate. UDP-N-acetylmuramate + NAD+ <=> UDP-N-acetyl-3-(1-carboxyvinyl)-D-glucosamine + NADH + H+ (R03191, EC 1.3.1.98). Catalysed by UDP-N-acetylmuramate dehydrogenase: murB (HRR99_09950). Alternatively: UDP-N-acetylmuramate + NADP+ <=> UDP-N-acetyl-3-(1-carboxyvinyl)-D-glucosamine + NADPH + H+ (R03192, EC 1.3.1.98). Catalysed by UDP-N-acetylmuramate dehydrogenase: murB.

Tryptophan biosynthesis, chorismate => tryptophan (module M00023, complete in this genome)
Step 1: Chorismate <=> Anthranilate. Chorismate + Ammonia <=> Anthranilate + Pyruvate + H2O (R00985, EC 4.1.3.27). Catalysed by anthranilate synthase: HRR99_10830. Alternatively: Chorismate + L-Glutamine <=> Anthranilate + Pyruvate + L-Glutamate (R00986, EC 4.1.3.27). Catalysed by anthranilate synthase: HRR99_10830.
Step 2: Anthranilate <=> N-(5-Phospho-D-ribosyl)anthranilate. N-(5-Phospho-D-ribosyl)anthranilate + Diphosphate <=> Anthranilate + 5-Phospho-alpha-D-ribose 1-diphosphate (R01073, EC 2.4.2.18). Catalysed by anthranilate phosphoribosyltransferase: trpD (HRR99_06625).
Step 3: N-(5-Phospho-D-ribosyl)anthranilate <=> 1-(2-Carboxyphenylamino)-1-deoxy-D-ribulose 5-phosphate (R03509, EC 5.3.1.24). Catalysed by phosphoribosylanthranilate isomerase: HRR99_14535.
Step 4: 1-(2-Carboxyphenylamino)-1-deoxy-D-ribulose 5-phosphate <=> Indoleglycerol phosphate. 1-(2-Carboxyphenylamino)-1-deoxy-D-ribulose 5-phosphate <=> Indoleglycerol phosphate + CO2 + H2O (R03508, EC 4.1.1.48). Catalysed by indole-3-glycerol phosphate synthase: trpC (HRR99_06620).
Step 5: Indoleglycerol phosphate <=> L-Tryptophan. L-Serine + Indoleglycerol phosphate <=> L-Tryptophan + D-Glyceraldehyde 3-phosphate + H2O (R02722, EC 4.2.1.20). Catalysed by tryptophan synthase alpha chain: HRR99_14545; tryptophan synthase beta chain: trpB (HRR99_14540).

Ornithine biosynthesis, glutamate => ornithine (module M00028, complete in this genome)
Step 1: L-Glutamate <=> N-Acetyl-L-glutamate. Acetyl-CoA + L-Glutamate <=> CoA + N-Acetyl-L-glutamate (R00259, EC 2.3.1.1). Catalysed by glutamate N-acetyltransferase / amino-acid N-acetyltransferase: argJ (HRR99_20880).
Step 2: N-Acetyl-L-glutamate <=> N-Acetyl-L-glutamate 5-phosphate. ATP + N-Acetyl-L-glutamate <=> ADP + N-Acetyl-L-glutamate 5-phosphate (R02649, EC 2.7.2.8). Catalysed by acetylglutamate kinase: argB (HRR99_01065).
Step 3: N-Acetyl-L-glutamate 5-phosphate <=> N-Acetyl-L-glutamate 5-semialdehyde. N-Acetyl-L-glutamate 5-semialdehyde + Orthophosphate + NADP+ <=> N-Acetyl-L-glutamate 5-phosphate + NADPH + H+ (R03443, EC 1.2.1.38). Catalysed by N-acetyl-gamma-glutamyl-phosphate reductase: argC (HRR99_05925).
Step 4: N-Acetyl-L-glutamate 5-semialdehyde <=> N-Acetylornithine. N-Acetylornithine + 2-Oxoglutarate <=> N-Acetyl-L-glutamate 5-semialdehyde + L-Glutamate (R02283, EC 2.6.1.11). Catalysed by acetylornithine/N-succinyldiaminopimelate aminotransferase: HRR99_01375.
Step 5: N-Acetylornithine <=> L-Ornithine. N-Acetylornithine + H2O <=> Acetate + L-Ornithine (R00669, EC 3.5.1.16). Catalysed by acetylornithine deacetylase: argE (HRR99_19075). Alternatively: N-Acetylornithine + L-Glutamate <=> L-Ornithine + N-Acetyl-L-glutamate (R02282, EC 2.3.1.35). Catalysed by glutamate N-acetyltransferase / amino-acid N-acetyltransferase: argJ.

Glyoxylate cycle (module M00012, complete in this genome)
Step 1: Acetyl-CoA + Oxaloacetate <=> Citrate. Reaction R00351 (gltA, HRR99_21600, HRR99_21605), as in step 1 of module M00009.
Step 2: Citrate <=> cis-Aconitate. Reaction R01325 (acnA), as in step 2 of module M00009.
Step 3: cis-Aconitate <=> Isocitrate. Reaction R01900 (acnA), as in step 2 of module M00009.
Step 4: Isocitrate <=> Glyoxylate. Isocitrate <=> Succinate + Glyoxylate (R00479, EC 4.1.3.1). Catalysed by isocitrate/methylisocitrate lyase: aceA (HRR99_02040).
Step 5: Acetyl-CoA + Glyoxylate <=> (S)-Malate. (S)-Malate + CoA <=> Acetyl-CoA + H2O + Glyoxylate (R00472, EC 2.3.3.9). Catalysed by malate synthase: HRR99_14680.
Step 6: (S)-Malate <=> Oxaloacetate. Reaction R00342 (mdh), as in step 10 of module M00009.

Glycolysis, core module involving three-carbon compounds (module M00002, complete in this genome)
Step 1: Glycerone phosphate <=> D-Glyceraldehyde 3-phosphate. D-Glyceraldehyde 3-phosphate <=> Glycerone phosphate (R01015, EC 5.3.1.1). Catalysed by triosephosphate isomerase (TIM): HRR99_06590.
Step 2: D-Glyceraldehyde 3-phosphate <=> 3-Phospho-D-glyceroyl phosphate. D-Glyceraldehyde 3-phosphate + Orthophosphate + NAD+ <=> 3-Phospho-D-glyceroyl phosphate + NADH + H+ (R01061, EC 1.2.1.12). Catalysed by glyceraldehyde 3-phosphate dehydrogenase (phosphorylating): gap (HRR99_11940).
Step 3: 3-Phospho-D-glyceroyl phosphate <=> 3-Phospho-D-glycerate. ATP + 3-Phospho-D-glycerate <=> ADP + 3-Phospho-D-glyceroyl phosphate (R01512, EC 2.7.2.3). Catalysed by phosphoglycerate kinase: HRR99_11960.
Step 4: 3-Phospho-D-glycerate <=> 2-Phospho-D-glycerate. 2-Phospho-D-glycerate <=> 3-Phospho-D-glycerate (R01518, EC 5.4.2.11). Catalysed by 2,3-bisphosphoglycerate-dependent phosphoglycerate mutase: HRR99_00345, HRR99_15165.
Step 5: 2-Phospho-D-glycerate <=> Phosphoenolpyruvate. 2-Phospho-D-glycerate <=> Phosphoenolpyruvate + H2O (R00658, EC 4.2.1.11). Catalysed by enolase 1/2/3: eno (HRR99_07625).
Step 6: Phosphoenolpyruvate <=> Pyruvate. ATP + Pyruvate <=> ADP + Phosphoenolpyruvate (R00200, EC 2.7.1.40). Catalysed by pyruvate kinase: pyk (HRR99_12175).

Threonine biosynthesis, aspartate => homoserine => threonine (module M00018, complete in this genome)
Step 1: L-Aspartate <=> 4-Phospho-L-aspartate. Reaction R00480 (HRR99_17180), as in step 1 of module M00016.
Step 2: 4-Phospho-L-aspartate <=> L-Aspartate 4-semialdehyde. Reaction R02291 (HRR99_17660), as in step 2 of module M00016.
Step 3: L-Aspartate 4-semialdehyde <=> L-Homoserine. L-Homoserine + NAD+ <=> L-Aspartate 4-semialdehyde + NADH + H+ (R01773, EC 1.1.1.3). Catalysed by homoserine dehydrogenase: HRR99_06735. Alternatively: L-Homoserine + NADP+ <=> L-Aspartate 4-semialdehyde + NADPH + H+ (R01775, EC 1.1.1.3). Catalysed by homoserine dehydrogenase: HRR99_06735.
Step 4: L-Homoserine <=> O-Phospho-L-homoserine. ATP + L-Homoserine <=> ADP + O-Phospho-L-homoserine (R01771, EC 2.7.1.39). Catalysed by homoserine kinase type II: HRR99_02815.
Step 5: O-Phospho-L-homoserine <=> L-Threonine. O-Phospho-L-homoserine + H2O <=> L-Threonine + Orthophosphate (R01466, EC 4.2.3.1). Catalysed by threonine synthase: HRR99_02885.

Trehalose biosynthesis, D-glucose-1P => trehalose (module M00565, complete in this genome)
Step 1: D-Glucose 1-phosphate <=> ADP-glucose. ATP + D-Glucose 1-phosphate <=> Diphosphate + ADP-glucose (R00948, EC 2.7.7.27). Catalysed by glucose-1-phosphate adenylyltransferase: glgC (HRR99_12315).
Step 2: ADP-glucose <=> Amylose. ADP-glucose + Amylose <=> ADP + Amylose (R02421, EC 2.4.1.21). Catalysed by starch synthase: glgA (HRR99_12320).
Step 3: Amylose <=> Starch (R02110, EC 2.4.1.18). Catalysed by 1,4-alpha-glucan branching enzyme: glgB (HRR99_12310), treZ (HRR99_16650).
Step 4: Starch <=> Maltodextrin. Starch + n H2O <=> (n+1) Maltodextrin (R11261, EC 3.2.1.68). Catalysed by isoamylase: glgX (HRR99_09195).
Step 5: Maltodextrin <=> 1-alpha-D-[(1->4)-alpha-D-Glucosyl](n-1)-alpha-D-glucopyranoside (R01824, EC 5.4.99.15). Catalysed by (1->4)-alpha-D-glucan 1-alpha-D-glucosylmutase: treY (HRR99_22040).
Step 6: 1-alpha-D-[(1->4)-alpha-D-Glucosyl](n-1)-alpha-D-glucopyranoside <=> alpha,alpha-Trehalose. 1-alpha-D-[(1->4)-alpha-D-Glucosyl](n-1)-alpha-D-glucopyranoside + H2O <=> alpha,alpha-Trehalose + Maltodextrin (R11256, EC 3.2.1.141). Catalysed by maltooligosyltrehalose trehalohydrolase: treZ.

Pyrimidine deoxyribonucleotide biosynthesis, UDP => dTTP (module M00938, complete in this genome)
Step 1: UDP <=> dUDP. Reaction R02018 (HRR99_06350, nrdE, nrdF), as in step 7 of module M00053.
Step 2: dUDP <=> dUTP. Reaction R02331 (ndk), as in step 8 of module M00053.
Step 3: dUTP <=> dUMP. dUTP + H2O <=> dUMP + Diphosphate (R02100, EC 3.6.1.23). Catalysed by dUTP diphosphatase: dut (HRR99_01030).
Step 4: dUMP <=> dTMP. dUMP + 5,10-Methylenetetrahydrofolate <=> Dihydrofolate + dTMP (R02101, EC 2.1.1.45). Catalysed by thymidylate synthase: HRR99_09750.
Step 5: dTMP <=> dTDP. ATP + dTMP <=> ADP + dTDP (R02094, EC 2.7.4.9). Catalysed by dTMP kinase: HRR99_06945.
Step 6: dTDP <=> dTTP. ATP + dTDP <=> ADP + dTTP (R02093, EC 2.7.4.6). Catalysed by nucleoside-diphosphate kinase: ndk.

Betaine degradation, bacteria, betaine => pyruvate (module M00975, complete in this genome)
Step 1: Betaine <=> N,N-Dimethylglycine. Betaine + NADH + H+ + Oxygen <=> N,N-Dimethylglycine + NAD+ + Formaldehyde + H2O (R13016, EC 1.14.13.251). Catalysed by glycine betaine monooxygenase A: HRR99_02610; glycine betaine monooxygenase B: HRR99_02615.
Step 2: N,N-Dimethylglycine <=> Sarcosine. N,N-Dimethylglycine + Tetrahydrofolate + Electron-transferring flavoprotein <=> Sarcosine + 5,10-Methylenetetrahydrofolate + Reduced electron-transferring flavoprotein (R01565, EC 1.5.8.4). Catalysed by dimethylglycine dehydrogenase: HRR99_08460.
Step 3: Sarcosine <=> Glycine. Sarcosine + H2O + Oxygen <=> Glycine + Formaldehyde + Hydrogen peroxide (R00610, EC 1.5.3.1). Catalysed by sarcosine oxidase, subunit alpha: HRR99_12365; sarcosine oxidase, subunit beta: HRR99_12380; sarcosine oxidase, subunit delta: HRR99_12370; sarcosine oxidase, subunit gamma: HRR99_12360. Alternatively: Sarcosine + Tetrahydrofolate + Oxygen <=> Glycine + 5,10-Methylenetetrahydrofolate + Hydrogen peroxide (R12967, EC 1.5.3.24). Catalysed by sarcosine oxidase, subunit alpha: HRR99_12365; sarcosine oxidase, subunit beta: HRR99_12380; sarcosine oxidase, subunit delta: HRR99_12370; sarcosine oxidase, subunit gamma: HRR99_12360.
Step 4: Glycine <=> L-Serine. 5,10-Methylenetetrahydrofolate + Glycine + H2O <=> Tetrahydrofolate + L-Serine (R00945, EC 2.1.2.1). Catalysed by glycine hydroxymethyltransferase: HRR99_08865.
Step 5: L-Serine <=> Pyruvate. L-Serine <=> Pyruvate + Ammonia (R00220, EC 4.3.1.17, 4.3.1.19). Catalysed by L-serine dehydratase: HRR99_09165; threonine dehydratase: ilvA (HRR99_08770), HRR99_13880.

Adenine ribonucleotide degradation, AMP => Urate (module M00958, complete in this genome)
Step 1: AMP <=> IMP. Reaction R00181. No gene is listed for this step.
Step 2: IMP <=> Inosine. IMP + H2O <=> Inosine + Orthophosphate (R01126, EC 3.1.3.5). Catalysed by 5'/3'-nucleotidase: surE (HRR99_06475); 5'-nucleotidase / UDP-sugar diphosphatase: HRR99_12225.
Step 3: From the substrate of step 1: AMP <=> Adenosine. AMP + H2O <=> Adenosine + Orthophosphate (R00183, EC 3.1.3.5). Catalysed by 5'/3'-nucleotidase: surE; 5'-nucleotidase / UDP-sugar diphosphatase: HRR99_12225.
Step 4: Adenosine <=> Inosine. Adenosine + H2O <=> Inosine + Ammonia (R01560, EC 3.5.4.4). Catalysed by adenosine deaminase: HRR99_00520; purine-nucleoside/S-methyl-5'-thioadenosine phosphorylase / adenosine deaminase: pgeF (HRR99_10550).
Step 5: Inosine <=> Hypoxanthine. Inosine + Orthophosphate <=> Hypoxanthine + alpha-D-Ribose 1-phosphate (R01863, EC 2.4.2.1). Catalysed by purine-nucleoside phosphorylase: HRR99_14775; purine-nucleoside/S-methyl-5'-thioadenosine phosphorylase / adenosine deaminase: pgeF.
Step 6: Hypoxanthine <=> Xanthine. Hypoxanthine + NAD+ + H2O <=> Xanthine + NADH + H+ (R01768, EC 1.17.1.4). Catalysed by xanthine dehydrogenase YagR molybdenum-binding subunit: HRR99_15650, HRR99_16730; xanthine dehydrogenase YagS FAD-binding subunit: HRR99_15655, HRR99_16735; xanthine dehydrogenase small subunit: xdhA (HRR99_10990); xanthine dehydrogenase large subunit: xdhB (HRR99_10995); xanthine dehydrogenase YagT iron-sulfur-binding subunit: HRR99_15660, paoA (HRR99_16740).
Step 7: Xanthine <=> Urate. Xanthine + NAD+ + H2O <=> Urate + NADH + H+ (R02103, EC 1.17.1.4). Catalysed by xanthine dehydrogenase YagR molybdenum-binding subunit: HRR99_15650, HRR99_16730; xanthine dehydrogenase YagS FAD-binding subunit: HRR99_15655, HRR99_16735; xanthine dehydrogenase small subunit: xdhA; xanthine dehydrogenase large subunit: xdhB; xanthine dehydrogenase YagT iron-sulfur-binding subunit: HRR99_15660, paoA.

Guanine ribonucleotide biosynthesis, IMP => GDP,GTP (module M00050, complete in this genome)
Step 1: IMP <=> Xanthosine 5'-phosphate. IMP + NAD+ + H2O <=> Xanthosine 5'-phosphate + NADH + H+ (R01130, EC 1.1.1.205). Catalysed by IMP dehydrogenase: guaB (HRR99_02120).
Step 2: Xanthosine 5'-phosphate <=> GMP. ATP + Xanthosine 5'-phosphate + Ammonia <=> AMP + Diphosphate + GMP (R01230, EC 6.3.5.2). Catalysed by GMP synthase (glutamine-hydrolysing): guaA (HRR99_00990). Alternatively: ATP + Xanthosine 5'-phosphate + L-Glutamine + H2O <=> AMP + Diphosphate + GMP + L-Glutamate (R01231, EC 6.3.5.2). Catalysed by GMP synthase (glutamine-hydrolysing): guaA.
Step 3: GMP <=> GDP. ATP + GMP <=> ADP + GDP (R00332, EC 2.7.4.8). Catalysed by guanylate kinase: gmk (HRR99_04925).
Step 4: GDP <=> GTP. ATP + GDP <=> ADP + GTP (R00330, EC 2.7.4.6). Catalysed by nucleoside-diphosphate kinase: ndk.

Pyrimidine ribonucleotide biosynthesis, UMP => UDP/UTP,CDP/CTP (module M00052, complete in this genome)
Step 1: UMP <=> UDP. ATP + UMP <=> ADP + UDP (R00158, EC 2.7.4.22). Catalysed by uridylate kinase: HRR99_07730.
Step 2: UDP <=> UTP. ATP + UDP <=> ADP + UTP (R00156, EC 2.7.4.6). Catalysed by nucleoside-diphosphate kinase: ndk.
Step 3: UTP <=> CTP. ATP + UTP + Ammonia <=> ADP + Orthophosphate + CTP (R00571, EC 6.3.4.2). Catalysed by CTP synthase: HRR99_06600. Alternatively: ATP + UTP + L-Glutamine + H2O <=> ADP + Orthophosphate + CTP + L-Glutamate (R00573, EC 6.3.4.2). Catalysed by CTP synthase: HRR99_06600.
Step 4: CTP <=> CDP. ATP + CDP <=> ADP + CTP (R00570, EC 2.7.4.6). Catalysed by nucleoside-diphosphate kinase: ndk.

Histidine degradation, histidine => N-formiminoglutamate => glutamate (module M00045, complete in this genome)
Step 1: L-Histidine <=> Urocanate. L-Histidine <=> Urocanate + Ammonia (R01168, EC 4.3.1.3). Catalysed by histidine ammonia-lyase: hutH (HRR99_00560).
Step 2: Urocanate <=> 4-Imidazolone-5-propanoate. 4-Imidazolone-5-propanoate <=> Urocanate + H2O (R02914, EC 4.2.1.49). Catalysed by urocanate hydratase: HRR99_00550.
Step 3: 4-Imidazolone-5-propanoate <=> N-Formimino-L-glutamate. 4-Imidazolone-5-propanoate + H2O <=> N-Formimino-L-glutamate (R02288, EC 3.5.2.7). Catalysed by imidazolonepropionase: HRR99_00565.
Step 4: N-Formimino-L-glutamate <=> N-Formyl-L-glutamate. N-Formimino-L-glutamate + H2O <=> N-Formyl-L-glutamate + Ammonia (R02286, EC 3.5.3.13). Catalysed by formimidoylglutamate deiminase: HRR99_00570.
Step 5: N-Formyl-L-glutamate <=> L-Glutamate. N-Formyl-L-glutamate + H2O <=> Formate + L-Glutamate (R00525, EC 3.5.1.68). Catalysed by N-formylglutamate deformylase: hutG (HRR99_00555).

Coenzyme A biosynthesis, pantothenate => CoA (module M00120, complete in this genome)
Step 1: Pantothenate <=> D-4'-Phosphopantothenate. ATP + Pantothenate <=> ADP + D-4'-Phosphopantothenate (R03018, EC 2.7.1.33). Catalysed by type I pantothenate kinase: HRR99_14630.
Step 2: D-4'-Phosphopantothenate <=> (R)-4'-Phosphopantothenoyl-L-cysteine. CTP + D-4'-Phosphopantothenate + L-Cysteine <=> CMP + Diphosphate + (R)-4'-Phosphopantothenoyl-L-cysteine (R04231, EC 6.3.2.5). Catalysed by phosphopantothenoylcysteine decarboxylase / phosphopantothenate---cysteine ligase: coaBC (HRR99_14760).
Step 3: (R)-4'-Phosphopantothenoyl-L-cysteine <=> Pantetheine 4'-phosphate. (R)-4'-Phosphopantothenoyl-L-cysteine <=> Pantetheine 4'-phosphate + CO2 (R03269, EC 4.1.1.36). Catalysed by phosphopantothenoylcysteine decarboxylase / phosphopantothenate---cysteine ligase: coaBC.
Step 4: Pantetheine 4'-phosphate <=> Dephospho-CoA. ATP + Pantetheine 4'-phosphate <=> Diphosphate + Dephospho-CoA (R03035, EC 2.7.7.3). Catalysed by pantetheine-phosphate adenylyltransferase: coaD (HRR99_06640).
Step 5: Dephospho-CoA <=> CoA. ATP + Dephospho-CoA <=> ADP + CoA (R00130, EC 2.7.1.24). Catalysed by dephospho-CoA kinase: HRR99_14470.

Galactonate degradation, De Ley-Doudoroff pathway, galactonate => glycerate-3P (module M00552, complete in this genome)
Step 1: D-Galactonate <=> 2-Dehydro-3-deoxy-D-galactonate. D-Galactonate <=> 2-Dehydro-3-deoxy-D-galactonate + H2O (R03033, EC 4.2.1.6). Catalysed by galactonate dehydratase: HRR99_15750, HRR99_20285.
Step 2: 2-Dehydro-3-deoxy-D-galactonate <=> 2-Dehydro-3-deoxy-6-phospho-D-galactonate. ATP + 2-Dehydro-3-deoxy-D-galactonate <=> ADP + 2-Dehydro-3-deoxy-6-phospho-D-galactonate (R03387, EC 2.7.1.58). Catalysed by 2-dehydro-3-deoxygalactonokinase: HRR99_02375.
Step 3: 2-Dehydro-3-deoxy-6-phospho-D-galactonate <=> D-Glyceraldehyde 3-phosphate. 2-Dehydro-3-deoxy-6-phospho-D-galactonate <=> Pyruvate + D-Glyceraldehyde 3-phosphate (R01064, EC 4.1.2.21). Catalysed by 2-dehydro-3-deoxyphosphogalactonate aldolase: HRR99_02370.
Step 4: D-Glyceraldehyde 3-phosphate <=> 3-Phospho-D-glyceroyl phosphate. Reaction R01061 (gap), as in step 2 of module M00002.
Step 5: 3-Phospho-D-glyceroyl phosphate <=> 3-Phospho-D-glycerate. Reaction R01512 (HRR99_11960), as in step 3 of module M00002.

Molybdenum cofactor biosynthesis, GTP => molybdenum cofactor (module M00880, complete in this genome)
Step 1: GTP <=> (8S)-3',8-Cyclo-7,8-dihydroguanosine 5'-triphosphate. GTP + S-Adenosyl-L-methionine + Reduced acceptor <=> (8S)-3',8-Cyclo-7,8-dihydroguanosine 5'-triphosphate + 5'-Deoxyadenosine + L-Methionine + Acceptor (R09394, EC 4.1.99.22). Catalysed by GTP 3',8-cyclase: moaA (HRR99_06510).
Step 2: (8S)-3',8-Cyclo-7,8-dihydroguanosine 5'-triphosphate <=> Precursor Z. (8S)-3',8-Cyclo-7,8-dihydroguanosine 5'-triphosphate + H2O <=> Precursor Z + Diphosphate (R11372, EC 4.6.1.17). Catalysed by cyclic pyranopterin monophosphate synthase: moaC (HRR99_06615).
Step 3: Precursor Z <=> Molybdopterin. Precursor Z + 2 Thiocarboxy-[sulfur-carrier protein] <=> Molybdopterin + 2 Sulfur-carrier protein (R09395, EC 2.8.1.12). Catalysed by molybdopterin synthase catalytic subunit: HRR99_05035.
Step 4: Molybdopterin <=> Adenylated molybdopterin. ATP + Molybdopterin <=> Diphosphate + Adenylated molybdopterin (R09726, EC 2.7.7.75). Catalysed by molybdopterin adenylyltransferase: moaB (HRR99_02465).
Step 5: Adenylated molybdopterin <=> Molybdoenzyme molybdenum cofactor. Adenylated molybdopterin + Molybdate <=> Molybdoenzyme molybdenum cofactor + AMP + H2O (R09735, EC 2.10.1.1). Catalysed by molybdopterin molybdotransferase: HRR99_06610.

Pyrimidine degradation, uracil => 3-hydroxypropanoate (module M00939, complete in this genome)
Step 1: Uracil <=> (Z)-3-Ureidoacrylate peracid. Uracil + Reduced FMN + Oxygen <=> (Z)-3-Ureidoacrylate peracid + FMN (R09936, EC 1.14.99.46). Catalysed by pyrimidine oxygenase: rutA (HRR99_16120), rutA (HRR99_19305); flavin reductase: HRR99_16160, HRR99_19010, HRR99_19330, HRR99_19965.
Step 2: (Z)-3-Ureidoacrylate peracid <=> (Z)-3-Peroxyaminoacrylate. (Z)-3-Ureidoacrylate peracid + H2O <=> (Z)-3-Peroxyaminoacrylate + Carbamate (R09947, EC 3.5.1.110). Catalysed by ureidoacrylate peracid hydrolase: rutB (HRR99_19310).
Step 3: (Z)-3-Peroxyaminoacrylate <=> Aminoacrylate (R09982). Catalysed by aminoacrylate peracid reductase: rutC (HRR99_19315).
Step 4: Aminoacrylate <=> 3-Oxopropanoate. Aminoacrylate + H2O <=> 3-Oxopropanoate + Ammonia (R09983, EC 3.5.1.-). Catalysed by aminoacrylate hydrolase: rutD (HRR99_19320).
Step 5: 3-Oxopropanoate <=> 3-Hydroxypropanoate. 3-Hydroxypropanoate + NADP+ <=> 3-Oxopropanoate + NADPH + H+ (R09289, EC 1.1.1.-). Catalysed by 3-hydroxypropanoate dehydrogenase: HRR99_19325.

Adenine ribonucleotide biosynthesis, IMP => ADP,ATP (module M00049, complete in this genome)
Step 1: IMP <=> N6-(1,2-Dicarboxyethyl)-AMP. GTP + IMP + L-Aspartate <=> GDP + Orthophosphate + N6-(1,2-Dicarboxyethyl)-AMP (R01135, EC 6.3.4.4). Catalysed by adenylosuccinate synthase: HRR99_11535.
Step 2: N6-(1,2-Dicarboxyethyl)-AMP <=> AMP. N6-(1,2-Dicarboxyethyl)-AMP <=> Fumarate + AMP (R01083, EC 4.3.2.2). Catalysed by adenylosuccinate lyase: HRR99_08550.
Step 3: AMP <=> ADP. ATP + AMP <=> 2 ADP (R00127, EC 2.7.4.3). Catalysed by adenylate kinase: HRR99_05480, HRR99_11885.
Step 4: ADP <=> ATP. ATP + NDP <=> ADP + Nucleoside triphosphate (R00331, EC 2.7.4.6). Catalysed by nucleoside-diphosphate kinase: ndk.

Entner-Doudoroff pathway, glucose-6P => glyceraldehyde-3P + pyruvate (module M00008, complete in this genome)
Step 1: beta-D-Glucose 6-phosphate <=> D-Glucono-1,5-lactone 6-phosphate. Reaction R02736 (zwf, HRR99_14745), as in step 1 of module M00004.
Step 2: D-Glucono-1,5-lactone 6-phosphate <=> 6-Phospho-D-gluconate. Reaction R02035 (pgl), as in step 2 of module M00004.
Step 3: 6-Phospho-D-gluconate <=> 2-Dehydro-3-deoxy-6-phospho-D-gluconate. 6-Phospho-D-gluconate <=> 2-Dehydro-3-deoxy-6-phospho-D-gluconate + H2O (R02036, EC 4.2.1.12). Catalysed by phosphogluconate dehydratase: edd (HRR99_02000).
Step 4: 2-Dehydro-3-deoxy-6-phospho-D-gluconate <=> D-Glyceraldehyde 3-phosphate + Pyruvate (R05605, EC 4.1.2.14). Catalysed by 2-dehydro-3-deoxyphosphogluconate aldolase / (4S)-4-hydroxy-2-oxoglutarate aldolase: HRR99_12585.

UDP-Glc biosynthesis, Glc => UDP-Glc (module M00549, complete in this genome)
Step 1: alpha-D-Glucose <=> alpha-D-Glucose 6-phosphate. ATP + alpha-D-Glucose <=> ADP + alpha-D-Glucose 6-phosphate (R01786, EC 2.7.1.2). Catalysed by glucokinase: HRR99_00360. Alternatively: Polyphosphate + alpha-D-Glucose <=> Polyphosphate + alpha-D-Glucose 6-phosphate (R02189, EC 2.7.1.63). Catalysed by polyphosphate glucokinase: HRR99_16350.
Step 2: alpha-D-Glucose 6-phosphate <=> D-Glucose 1-phosphate. D-Glucose 1-phosphate <=> alpha-D-Glucose 6-phosphate (R00959, EC 5.4.2.2). Catalysed by phosphoglucomutase: HRR99_12325.
Step 3: D-Glucose 1-phosphate <=> UDP-glucose. UTP + D-Glucose 1-phosphate <=> Diphosphate + UDP-glucose (R00289, EC 2.7.7.9). Catalysed by UTP--glucose-1-phosphate uridylyltransferase: galU (HRR99_12085), HRR99_21065.

Glycine cleavage system (module M00621, complete in this genome)
Step 1: Glycine + Lipoylprotein <=> [Protein]-S8-aminomethyldihydrolipoyllysine + CO2 (R03425, EC 1.4.4.2). Catalysed by glycine cleavage system P protein (glycine dehydrogenase): gcvP (HRR99_07445).
Step 2: [Protein]-S8-aminomethyldihydrolipoyllysine + Tetrahydrofolate <=> Dihydrolipoylprotein + 5,10-Methylenetetrahydrofolate + Ammonia (R04125, EC 2.1.2.10). Catalysed by glycine cleavage system T protein (aminomethyltransferase): gcvT (HRR99_07435).
Step 3: Dihydrolipoylprotein <=> Lipoylprotein. Dihydrolipoylprotein + NAD+ <=> Lipoylprotein + NADH + H+ (R03815, EC 1.8.1.4). Catalysed by dihydrolipoyl dehydrogenase: lpdA, HRR99_13515.
Step 4: From the substrate of step 2: Glycine + Tetrahydrofolate <=> Ammonia + 5,10-Methylenetetrahydrofolate. Glycine + Tetrahydrofolate + NAD+ <=> 5,10-Methylenetetrahydrofolate + Ammonia + CO2 + NADH + H+ (R01221, EC 1.4.1.27). Catalysed by glycine cleavage system P protein (glycine dehydrogenase): gcvP; dihydrolipoyl dehydrogenase: lpdA, HRR99_13515; glycine cleavage system T protein (aminomethyltransferase): gcvT; glycine cleavage system H protein: gcvH (HRR99_07440).

Leucine biosynthesis, 2-oxoisovalerate => 2-oxoisocaproate (module M00432, complete in this genome)
Step 1: 3-Methyl-2-oxobutanoic acid + Acetyl-CoA <=> alpha-Isopropylmalate. alpha-Isopropylmalate + CoA <=> Acetyl-CoA + 3-Methyl-2-oxobutanoic acid + H2O (R01213, EC 2.3.3.13). Catalysed by 2-isopropylmalate synthase: leuA (HRR99_10770).
Step 2: alpha-Isopropylmalate => (2R,3S)-3-Isopropylmalate. alpha-Isopropylmalate <=> 2-Isopropylmaleate + H2O (R03968, EC 4.2.1.33). Catalysed by 3-isopropylmalate/(R)-2-methylmalate dehydratase large subunit: leuC (HRR99_13995), leuC (HRR99_16320); 3-isopropylmalate/(R)-2-methylmalate dehydratase small subunit: leuD (HRR99_14235), leuD (HRR99_16315). Then: (2R,3S)-3-Isopropylmalate <=> 2-Isopropylmaleate + H2O (R04001, EC 4.2.1.33). Catalysed by 3-isopropylmalate/(R)-2-methylmalate dehydratase large subunit: leuC; 3-isopropylmalate/(R)-2-methylmalate dehydratase small subunit: leuD.
Step 3: (2R,3S)-3-Isopropylmalate <=> 4-Methyl-2-oxopentanoate. (2R,3S)-3-Isopropylmalate + NAD+ <=> (2S)-2-Isopropyl-3-oxosuccinate + NADH + H+ (R04426, EC 1.1.1.85). Catalysed by 3-isopropylmalate dehydrogenase: leuB (HRR99_14240). Then: 4-Methyl-2-oxopentanoate + CO2 <=> (2S)-2-Isopropyl-3-oxosuccinate (R01652). Non-enzymatic.
